Model Exported from COBRA Toolbox (hongzhonglu/yeast_GEM_multi_omics_analysis): One carbon pool by folate
Organism: Saccharomyces cerevisiae S288C
5 reactions and 4 genes.

1. 5,10-methylenetetrahydrofolate reductase (NADPH)
   5,10-methylenetetrahydrofolate + H+ + NADPH → 5-methyltetrahydrofolate + NADP(+)  (cytoplasm)
   Genes: MET13 or MET12
   Note: model.S(601,63) curated (PR #222)

2. methylenetetrahydrofolate dehydrogenase (NADP)
   5,10-methylenetetrahydrofolate + NADP(+) ⇌ 5,10-methenyl-THF + NADPH  (cytoplasm)
   Genes: ADE3

3. methenyltetrahydrofolate cyclohydrolase
   5,10-methenyl-THF + H2O ⇌ 10-formyl-THF + H+  (cytoplasm)
   Genes: ADE3

4. formate-tetrahydrofolate ligase
   ATP + formate + THF ⇌ 10-formyl-THF + ADP + phosphate  (cytoplasm)
   Genes: ADE3

5. methylenetetrahydrofolate dehydrogenase (NAD)
   5,10-methylenetetrahydrofolate + NAD → 5,10-methenyl-THF + NADH  (cytoplasm)
   Genes: MTD1